A KEGG organism pathway
Organism: Staphylococcus aureus subsp. aureus JH1 (MRSA/VSSA) (Prokaryotes > Bacteria > Bacilli > Staphylococcus)
Projected from a reference pathway through KEGG orthologs, so not all of it need apply to this organism.

## Reactions
- Nicotinate D-ribonucleotide <=> Deamino-NAD+. ATP + Nicotinate D-ribonucleotide <=> Diphosphate + Deamino-NAD+ (R03005, EC 2.7.7.18). Catalysed by nicotinate-nucleotide adenylyltransferase: SaurJH1_1686.
- Deamino-NAD+ => NAD+. ATP + Deamino-NAD+ + Ammonia <=> AMP + Diphosphate + NAD+ (R00189, EC 6.3.1.5). Catalysed by NAD+ synthase: SaurJH1_2002.
- Nicotinate D-ribonucleotide <=> Nicotinate. Nicotinate D-ribonucleotide + Diphosphate + ADP + Orthophosphate <=> Nicotinate + 5-Phospho-alpha-D-ribose 1-diphosphate + ATP + H2O + H+ (R01724, EC 6.3.4.21). Catalysed by nicotinate phosphoribosyltransferase: SaurJH1_2003.
- Nicotinate D-ribonucleoside <=> Nicotinate. Nicotinate D-ribonucleoside + Orthophosphate <=> Nicotinate + alpha-D-Ribose 1-phosphate + H+ (R02295, EC 2.4.2.1). Catalysed by purine-nucleoside phosphorylase: SaurJH1_2212, SaurJH1_0127.
- Nicotinamide D-ribonucleotide <=> NAD+. ATP + Nicotinamide D-ribonucleotide <=> Diphosphate + NAD+ (R00137, EC 2.7.7.18). Catalysed by nicotinate-nucleotide adenylyltransferase: SaurJH1_1686.
- NAD+ => NADP+. ATP + NAD+ <=> ADP + NADP+ (R00104, EC 2.7.1.23). Catalysed by NAD+ kinase: SaurJH1_1024.
- NAD+ => Nicotinamide. NAD+ + Histone N6-acetyl-L-lysine + H2O <=> Nicotinamide + Histone-L-lysine + O-Acetyl-ADP-ribose + H+ (R10633, EC 2.3.1.286). Catalysed by NAD-dependent protein deacetylase/lipoamidase: SaurJH1_2267.
- NAD+ => Nicotinamide. NAD+ + Protein N6-acetyl-L-lysine + H2O <=> Nicotinamide + Protein lysine + O-Acetyl-ADP-ribose + H+ (R10634, EC 2.3.1.286). Catalysed by NAD-dependent protein deacetylase/lipoamidase: SaurJH1_2267.
- Nicotinamide-beta-riboside <=> Nicotinamide. Nicotinamide-beta-riboside + Orthophosphate <=> Nicotinamide + alpha-D-Ribose 1-phosphate (R02294, EC 2.4.2.1). Catalysed by purine-nucleoside phosphorylase: SaurJH1_2212, SaurJH1_0127.

This pathway is Nicotinate and nicotinamide metabolism - Staphylococcus aureus subsp. aureus JH1 (MRSA/VSSA).
KEGG pathway sah00760
Class: Metabolism > Metabolism of cofactors and vitamins
